A KEGG organism pathway
Organism: Staphylococcus aureus 04-02981 (MRSA) (Prokaryotes > Bacteria > Bacilli > Staphylococcus)
Projected from a reference pathway through KEGG orthologs, so not all of it need apply to this organism.

[Reaction sequence 1]
Step 1: Acetyl-[acyl-carrier protein] + Malonyl-[acyl-carrier protein] => Acetoacetyl-[acp]. Acetyl-[acyl-carrier protein] + Malonyl-[acyl-carrier protein] <=> Acetoacetyl-[acp] + CO2 + Acyl-carrier protein (R04355, EC 2.3.1.179). Catalysed by 3-oxoacyl-[acyl-carrier-protein] synthase II: SA2981_0939.
Step 2: Acetoacetyl-[acp] <=> (3R)-3-Hydroxybutanoyl-[acyl-carrier protein]. (3R)-3-Hydroxybutanoyl-[acyl-carrier protein] + NADP+ <=> Acetoacetyl-[acp] + NADPH + H+ (R04533, EC 1.1.1.100). Catalysed by 3-oxoacyl-[acyl-carrier protein] reductase: fabG (SA2981_1189), SA2981_1238.
Step 3: (3R)-3-Hydroxybutanoyl-[acyl-carrier protein] <=> But-2-enoyl-[acyl-carrier protein]. (3R)-3-Hydroxybutanoyl-[acyl-carrier protein] <=> But-2-enoyl-[acyl-carrier protein] + H2O (R04428, EC 4.2.1.59). Catalysed by 3-hydroxyacyl-[acyl-carrier-protein] dehydratase: SA2981_2039.
Step 4: But-2-enoyl-[acyl-carrier protein] <=> Butyryl-[acp]. Butyryl-[acp] + NAD+ <=> But-2-enoyl-[acyl-carrier protein] + NADH + H+ (R04429, EC 1.3.1.9). Catalysed by enoyl-[acyl-carrier protein] reductase I: fabI (SA2981_0965). Alternatively: Butyryl-[acp] + NADP+ <=> But-2-enoyl-[acyl-carrier protein] + NADPH + H+ (R04430, EC 1.3.1.10). Catalysed by enoyl-[acyl-carrier protein] reductase I: fabI.
Step 5: Butyryl-[acp] + Malonyl-[acyl-carrier protein] => 3-Oxohexanoyl-[acp]. Butyryl-[acp] + Malonyl-[acyl-carrier protein] <=> 3-Oxohexanoyl-[acp] + CO2 + Acyl-carrier protein (R04952, EC 2.3.1.179). Catalysed by 3-oxoacyl-[acyl-carrier-protein] synthase II: SA2981_0939.
Step 6: 3-Oxohexanoyl-[acp] <=> (3R)-3-Hydroxyhexanoyl-[acyl-carrier protein]. (3R)-3-Hydroxyhexanoyl-[acyl-carrier protein] + NADP+ <=> 3-Oxohexanoyl-[acp] + NADPH + H+ (R04953, EC 1.1.1.100). Catalysed by 3-oxoacyl-[acyl-carrier protein] reductase: fabG, SA2981_1238.
Step 7: (3R)-3-Hydroxyhexanoyl-[acyl-carrier protein] <=> trans-Hex-2-enoyl-[acp]. (3R)-3-Hydroxyhexanoyl-[acyl-carrier protein] <=> trans-Hex-2-enoyl-[acp] + H2O (R04954, EC 4.2.1.59). Catalysed by 3-hydroxyacyl-[acyl-carrier-protein] dehydratase: SA2981_2039.
Step 8: trans-Hex-2-enoyl-[acp] <=> Hexanoyl-[acp]. Hexanoyl-[acp] + NAD+ <=> trans-Hex-2-enoyl-[acp] + NADH + H+ (R04955, EC 1.3.1.9). Catalysed by enoyl-[acyl-carrier protein] reductase I: fabI. Alternatively: Hexanoyl-[acp] + NADP+ <=> trans-Hex-2-enoyl-[acp] + NADPH + H+ (R04956, EC 1.3.1.10). Catalysed by enoyl-[acyl-carrier protein] reductase I: fabI.
Step 9: Hexanoyl-[acp] + Malonyl-[acyl-carrier protein] => 3-Oxooctanoyl-[acp]. Hexanoyl-[acp] + Malonyl-[acyl-carrier protein] <=> 3-Oxooctanoyl-[acp] + CO2 + Acyl-carrier protein (R04957, EC 2.3.1.179). Catalysed by 3-oxoacyl-[acyl-carrier-protein] synthase II: SA2981_0939.
Step 10: 3-Oxooctanoyl-[acp] <=> (3R)-3-Hydroxyoctanoyl-[acyl-carrier protein]. (3R)-3-Hydroxyoctanoyl-[acyl-carrier protein] + NADP+ <=> 3-Oxooctanoyl-[acp] + NADPH + H+ (R04536, EC 1.1.1.100). Catalysed by 3-oxoacyl-[acyl-carrier protein] reductase: fabG, SA2981_1238.
Step 11: (3R)-3-Hydroxyoctanoyl-[acyl-carrier protein] <=> trans-Oct-2-enoyl-[acp]. (3R)-3-Hydroxyoctanoyl-[acyl-carrier protein] <=> trans-Oct-2-enoyl-[acp] + H2O (R04537, EC 4.2.1.59). Catalysed by 3-hydroxyacyl-[acyl-carrier-protein] dehydratase: SA2981_2039.
Step 12: trans-Oct-2-enoyl-[acp] <=> Octanoyl-[acp]. Octanoyl-[acp] + NAD+ <=> trans-Oct-2-enoyl-[acp] + NADH + H+ (R04958, EC 1.3.1.9). Catalysed by enoyl-[acyl-carrier protein] reductase I: fabI. Alternatively: Octanoyl-[acp] + NADP+ <=> trans-Oct-2-enoyl-[acp] + NADPH + H+ (R04959, EC 1.3.1.10). Catalysed by enoyl-[acyl-carrier protein] reductase I: fabI.
Step 13: Octanoyl-[acp] + Malonyl-[acyl-carrier protein] => 3-Oxodecanoyl-[acp]. Octanoyl-[acp] + Malonyl-[acyl-carrier protein] <=> 3-Oxodecanoyl-[acp] + CO2 + Acyl-carrier protein (R04960, EC 2.3.1.179). Catalysed by 3-oxoacyl-[acyl-carrier-protein] synthase II: SA2981_0939.
Step 14: 3-Oxodecanoyl-[acp] <=> (3R)-3-Hydroxydecanoyl-[acyl-carrier protein]. (3R)-3-Hydroxydecanoyl-[acyl-carrier protein] + NADP+ <=> 3-Oxodecanoyl-[acp] + NADPH (R04534, EC 1.1.1.100). Catalysed by 3-oxoacyl-[acyl-carrier protein] reductase: fabG, SA2981_1238.
Step 15: (3R)-3-Hydroxydecanoyl-[acyl-carrier protein] <=> trans-Dec-2-enoyl-[acp]. (3R)-3-Hydroxydecanoyl-[acyl-carrier protein] <=> trans-Dec-2-enoyl-[acp] + H2O (R04535, EC 4.2.1.59). Catalysed by 3-hydroxyacyl-[acyl-carrier-protein] dehydratase: SA2981_2039.
Step 16: trans-Dec-2-enoyl-[acp] <=> Decanoyl-[acp]. Decanoyl-[acp] + NAD+ <=> trans-Dec-2-enoyl-[acp] + NADH + H+ (R04961, EC 1.3.1.9). Catalysed by enoyl-[acyl-carrier protein] reductase I: fabI. Alternatively: Decanoyl-[acp] + NADP+ <=> trans-Dec-2-enoyl-[acp] + NADPH + H+ (R04962, EC 1.3.1.10). Catalysed by enoyl-[acyl-carrier protein] reductase I: fabI.
Step 17: Decanoyl-[acp] + Malonyl-[acyl-carrier protein] => 3-Oxododecanoyl-[acp]. Decanoyl-[acp] + Malonyl-[acyl-carrier protein] <=> 3-Oxododecanoyl-[acp] + CO2 + Acyl-carrier protein (R04963, EC 2.3.1.179). Catalysed by 3-oxoacyl-[acyl-carrier-protein] synthase II: SA2981_0939.
Step 18: 3-Oxododecanoyl-[acp] <=> (3R)-3-Hydroxydodecanoyl-[acyl-carrier protein]. (3R)-3-Hydroxydodecanoyl-[acyl-carrier protein] + NADP+ <=> 3-Oxododecanoyl-[acp] + NADPH + H+ (R04964, EC 1.1.1.100). Catalysed by 3-oxoacyl-[acyl-carrier protein] reductase: fabG, SA2981_1238.
Step 19: (3R)-3-Hydroxydodecanoyl-[acyl-carrier protein] <=> trans-Dodec-2-enoyl-[acp]. (3R)-3-Hydroxydodecanoyl-[acyl-carrier protein] <=> trans-Dodec-2-enoyl-[acp] + H2O (R04965, EC 4.2.1.59). Catalysed by 3-hydroxyacyl-[acyl-carrier-protein] dehydratase: SA2981_2039.
Step 20: trans-Dodec-2-enoyl-[acp] <=> Dodecanoyl-[acyl-carrier protein]. Dodecanoyl-[acyl-carrier protein] + NAD+ <=> trans-Dodec-2-enoyl-[acp] + NADH + H+ (R04724, EC 1.3.1.9). Catalysed by enoyl-[acyl-carrier protein] reductase I: fabI. Alternatively: Dodecanoyl-[acyl-carrier protein] + NADP+ <=> trans-Dodec-2-enoyl-[acp] + NADPH + H+ (R04725, EC 1.3.1.10). Catalysed by enoyl-[acyl-carrier protein] reductase I: fabI.
Step 21: Dodecanoyl-[acyl-carrier protein] + Malonyl-[acyl-carrier protein] => 3-Oxotetradecanoyl-[acp]. Dodecanoyl-[acyl-carrier protein] + Malonyl-[acyl-carrier protein] <=> 3-Oxotetradecanoyl-[acp] + CO2 + Acyl-carrier protein (R04726, EC 2.3.1.179). Catalysed by 3-oxoacyl-[acyl-carrier-protein] synthase II: SA2981_0939.
Step 22: 3-Oxotetradecanoyl-[acp] <=> (3R)-3-Hydroxytetradecanoyl-[acyl-carrier protein]. (3R)-3-Hydroxytetradecanoyl-[acyl-carrier protein] + NADP+ <=> 3-Oxotetradecanoyl-[acp] + NADPH + H+ (R04566, EC 1.1.1.100). Catalysed by 3-oxoacyl-[acyl-carrier protein] reductase: fabG, SA2981_1238.
Step 23: (3R)-3-Hydroxytetradecanoyl-[acyl-carrier protein] <=> trans-Tetradec-2-enoyl-[acp]. (3R)-3-Hydroxytetradecanoyl-[acyl-carrier protein] <=> trans-Tetradec-2-enoyl-[acp] + H2O (R04568, EC 4.2.1.59). Catalysed by 3-hydroxyacyl-[acyl-carrier-protein] dehydratase: SA2981_2039.
Step 24: trans-Tetradec-2-enoyl-[acp] <=> Tetradecanoyl-[acp]. Tetradecanoyl-[acp] + NAD+ <=> trans-Tetradec-2-enoyl-[acp] + NADH + H+ (R04966, EC 1.3.1.9). Catalysed by enoyl-[acyl-carrier protein] reductase I: fabI. Alternatively: Tetradecanoyl-[acp] + NADP+ <=> trans-Tetradec-2-enoyl-[acp] + NADPH + H+ (R04967, EC 1.3.1.10). Catalysed by enoyl-[acyl-carrier protein] reductase I: fabI.
Step 25: Tetradecanoyl-[acp] + Malonyl-[acyl-carrier protein] => 3-Oxohexadecanoyl-[acp]. Tetradecanoyl-[acp] + Malonyl-[acyl-carrier protein] <=> 3-Oxohexadecanoyl-[acp] + CO2 + Acyl-carrier protein (R04968, EC 2.3.1.179). Catalysed by 3-oxoacyl-[acyl-carrier-protein] synthase II: SA2981_0939.
Step 26: 3-Oxohexadecanoyl-[acp] <=> (3R)-3-Hydroxypalmitoyl-[acyl-carrier protein]. (3R)-3-Hydroxypalmitoyl-[acyl-carrier protein] + NADP+ <=> 3-Oxohexadecanoyl-[acp] + NADPH + H+ (R04543, EC 1.1.1.100). Catalysed by 3-oxoacyl-[acyl-carrier protein] reductase: fabG, SA2981_1238.
Step 27: (3R)-3-Hydroxypalmitoyl-[acyl-carrier protein] <=> trans-Hexadec-2-enoyl-[acp]. (3R)-3-Hydroxypalmitoyl-[acyl-carrier protein] <=> trans-Hexadec-2-enoyl-[acp] + H2O (R04544, EC 4.2.1.59). Catalysed by 3-hydroxyacyl-[acyl-carrier-protein] dehydratase: SA2981_2039.
Step 28: trans-Hexadec-2-enoyl-[acp] <=> Hexadecanoyl-[acp]. Hexadecanoyl-[acp] + NAD+ <=> trans-Hexadec-2-enoyl-[acp] + NADH + H+ (R04969, EC 1.3.1.9). Catalysed by enoyl-[acyl-carrier protein] reductase I: fabI. Alternatively: Hexadecanoyl-[acp] + NADP+ <=> trans-Hexadec-2-enoyl-[acp] + NADPH + H+ (R04970, EC 1.3.1.10). Catalysed by enoyl-[acyl-carrier protein] reductase I: fabI.

[Reaction sequence 2 (genes listed for only part of it)]
Step 1: Acetyl-CoA <=> Malonyl-CoA. ATP + Acetyl-CoA + HCO3- <=> ADP + Orthophosphate + Malonyl-CoA (R00742, EC 6.4.1.2). Catalysed by acetyl-CoA carboxylase, biotin carboxylase subunit: accC (SA2981_1485), accC (SA2981_1564); acetyl-CoA carboxylase carboxyl transferase subunit alpha: accA (SA2981_1658); acetyl-CoA carboxylase carboxyl transferase subunit beta: accB (SA2981_1659); acetyl-CoA carboxylase biotin carboxyl carrier protein: accB (SA2981_1486), accB (SA2981_1565).
Step 2: Malonyl-CoA => Malonyl-[acyl-carrier protein]. Malonyl-CoA + Acyl-carrier protein <=> CoA + Malonyl-[acyl-carrier protein] (R01626, EC 2.3.1.39). Catalysed by [acyl-carrier-protein] S-malonyltransferase: fabD (SA2981_1188).
Step 3: From the substrate of step 1: Acetyl-CoA => Acetyl-[acyl-carrier protein]. Reaction R01624. No gene is listed for this step.
Step 4: Acetyl-[acyl-carrier protein] + Malonyl-[acyl-carrier protein] => Acetoacetyl-[acp]. Reaction R04355 (SA2981_0939), as in step 1 of reaction sequence 1.
  Alternative to steps 3-4: Acetyl-CoA + Malonyl-[acyl-carrier protein] => Acetoacetyl-[acp]. Acetyl-CoA + Malonyl-[acyl-carrier protein] <=> Acetoacetyl-[acp] + CoA + CO2 (R10707, EC 2.3.1.180). Catalysed by 3-oxoacyl-[acyl-carrier-protein] synthase III: SA2981_0938.

[Further reactions]
  Hexadecanoic acid => Palmitoyl-CoA. ATP + Hexadecanoic acid + CoA <=> AMP + Palmitoyl-CoA + Diphosphate (R01280, EC 6.2.1.3). Catalysed by long-chain-fatty-acid---CoA ligase: SA2981_0234.
  Acyl-[acyl-carrier protein] + Malonyl-[acyl-carrier protein] => 3-Oxoacyl-[acyl-carrier protein]. Acyl-[acyl-carrier protein] + Malonyl-[acyl-carrier protein] <=> 3-Oxoacyl-[acyl-carrier protein] + CO2 + Acyl-carrier protein (R02768, EC 2.3.1.179). Catalysed by 3-oxoacyl-[acyl-carrier-protein] synthase II: SA2981_0939.
  3-Oxoacyl-[acyl-carrier protein] <=> (3R)-3-Hydroxyacyl-[acyl-carrier protein]. (3R)-3-Hydroxyacyl-[acyl-carrier protein] + NADP+ <=> 3-Oxoacyl-[acyl-carrier protein] + NADPH + H+ (R02767, EC 1.1.1.100). Catalysed by 3-oxoacyl-[acyl-carrier protein] reductase: fabG, SA2981_1238.
  (3R)-3-Hydroxyacyl-[acyl-carrier protein] <=> trans-2,3-Dehydroacyl-[acyl-carrier protein]. (3R)-3-Hydroxyacyl-[acyl-carrier protein] <=> trans-2,3-Dehydroacyl-[acyl-carrier protein] + H2O (R10208, EC 4.2.1.59). Catalysed by 3-hydroxyacyl-[acyl-carrier-protein] dehydratase: SA2981_2039.
  trans-2,3-Dehydroacyl-[acyl-carrier protein] <=> Acyl-[acyl-carrier protein]. Acyl-[acyl-carrier protein] + NAD+ <=> trans-2,3-Dehydroacyl-[acyl-carrier protein] + NADH + H+ (R01403, EC 1.3.1.9). Catalysed by enoyl-[acyl-carrier protein] reductase I: fabI.
  trans-2,3-Dehydroacyl-[acyl-carrier protein] <=> Acyl-[acyl-carrier protein]. Acyl-[acyl-carrier protein] + NADP+ <=> trans-2,3-Dehydroacyl-[acyl-carrier protein] + NADPH + H+ (R01404, EC 1.3.1.10). Catalysed by enoyl-[acyl-carrier protein] reductase I: fabI.
  Hexadecanoyl-[acp] + Malonyl-[acyl-carrier protein] => 3-Oxostearoyl-[acp]. Hexadecanoyl-[acp] + Malonyl-[acyl-carrier protein] <=> 3-Oxostearoyl-[acp] + Acyl-carrier protein + CO2 (R07762, EC 2.3.1.179). Catalysed by 3-oxoacyl-[acyl-carrier-protein] synthase II: SA2981_0939.
  3-Oxostearoyl-[acp] <=> (3R)-3-Hydroxyoctadecanoyl-[acyl-carrier protein]. 3-Oxostearoyl-[acp] + NADPH + H+ <=> (3R)-3-Hydroxyoctadecanoyl-[acyl-carrier protein] + NADP+ (R07763, EC 1.1.1.100). Catalysed by 3-oxoacyl-[acyl-carrier protein] reductase: fabG, SA2981_1238.
  (3R)-3-Hydroxyoctadecanoyl-[acyl-carrier protein] <=> (2E)-Octadecenoyl-[acp]. (3R)-3-Hydroxyoctadecanoyl-[acyl-carrier protein] <=> (2E)-Octadecenoyl-[acp] + H2O (R07764, EC 2.3.1.-, 4.2.1.-). Catalysed by 3-hydroxyacyl-[acyl-carrier-protein] dehydratase: SA2981_2039.
  (2E)-Octadecenoyl-[acp] <=> Octadecanoyl-[acyl-carrier protein]. (2E)-Octadecenoyl-[acp] + NADH + H+ <=> Octadecanoyl-[acyl-carrier protein] + NAD+ (R07765, EC 1.3.1.9). Catalysed by enoyl-[acyl-carrier protein] reductase I: fabI.
  Long-chain fatty acid => Long-chain acyl-CoA. ATP + Long-chain fatty acid + CoA <=> AMP + Diphosphate + Long-chain acyl-CoA (R00390, EC 6.2.1.3). Catalysed by long-chain-fatty-acid---CoA ligase: SA2981_0234.

[Other genes on the map]
  hmrB (SA2981_1190): Acyl carrier protein / HmrB protein involved in methicillin resistance [K02078]

This pathway is Fatty acid biosynthesis - Staphylococcus aureus 04-02981 (MRSA).
KEGG pathway suy00061
Class: Metabolism > Lipid metabolism

[Modules complete in this genome]
  beta-Oxidation, acyl-CoA synthesis (M00086)
  Fatty acid biosynthesis, initiation (M00082)
  Fatty acid biosynthesis, elongation (M00083)
